# Propanoate metabolism - Bifidobacterium animalis subsp. lactis ATCC 27673
KEGG pathway banl00640
Organism: Bifidobacterium animalis subsp. lactis ATCC 27673 (Prokaryotes > Bacteria > Actinomycetota > Bifidobacterium)
Derived from the reference map by orthology, which does not show that the pathway is active here.
Class: Metabolism > Carbohydrate metabolism

[Reactions]
- Propanoyl-CoA => (S)-Methylmalonyl-CoA. ATP + Propanoyl-CoA + HCO3- <=> ADP + Orthophosphate + (S)-Methylmalonyl-CoA (R01859, EC 6.4.1.3). Catalysed by propionyl-CoA carboxylase beta subunit: BLAC_01590; acetyl-CoA/propionyl-CoA/long-chain acyl-CoA carboxylase, biotin carboxylase, biotin carboxyl carrier protein: BLAC_00715, BLAC_01585.
- Propanoyl phosphate <=> Propanoyl-CoA. Propanoyl-CoA + Orthophosphate <=> Propanoyl phosphate + CoA (R00921, EC 2.3.1.8). Catalysed by phosphate acetyltransferase: BLAC_04915.
- 2-Oxobutanoate <=> Propanoyl-CoA. 2-Oxobutanoate + CoA <=> Propanoyl-CoA + Formate (R06987, EC 2.3.1.54). Catalysed by formate C-acetyltransferase: BLAC_05455.
- Enzyme N6-(dihydrolipoyl)lysine => Enzyme N6-(lipoyl)lysine. Enzyme N6-(dihydrolipoyl)lysine + NAD+ <=> Enzyme N6-(lipoyl)lysine + NADH + H+ (R07618, EC 1.8.1.4). Catalysed by dihydrolipoyl dehydrogenase: BLAC_03575.
- Propanoate <=> Propanoyl phosphate. ATP + Propanoate <=> ADP + Propanoyl phosphate (R01353, EC 2.7.2.1). Catalysed by acetate kinase: BLAC_04920.
- Acetyl-CoA => Malonyl-CoA. ATP + Acetyl-CoA + HCO3- <=> ADP + Orthophosphate + Malonyl-CoA (R00742, EC 6.4.1.2). Catalysed by acetyl-CoA/propionyl-CoA/long-chain acyl-CoA carboxylase, biotin carboxylase, biotin carboxyl carrier protein: BLAC_00715, BLAC_01585.
- Succinate <=> Succinyl-CoA. ATP + Succinate + CoA <=> ADP + Orthophosphate + Succinyl-CoA (R00405, EC 6.2.1.5). Catalysed by succinyl-CoA synthetase alpha subunit: BLAC_04175; succinyl-CoA synthetase beta subunit: BLAC_04180.
- 2-Hydroxybutanoic acid <=> 2-Oxobutanoate. 2-Hydroxybutanoic acid + NAD+ <=> 2-Oxobutanoate + NADH + H+ (R01000, EC 1.1.1.27). Catalysed by L-lactate dehydrogenase: BLAC_06125, BLAC_01610.
